A KEGG organism pathway
Organism: Diaphorobacter sp. MNS-0 (Prokaryotes > Bacteria > Betaproteobacteria > Diaphorobacter)
Projected from a reference pathway through KEGG orthologs, so not all of it need apply to this organism.
Only part of this genome's gene assignments is listed here.

[Interactions and regulation (reference wiring, genes placed by orthology)]
  Orthophosphate is linked to phoR (relation type not given).
  phoR activates phoB by phosphorylation.
  Potassium cation activates K2L43_17550 [kdpD].
  K2L43_17550 [kdpD] activates kdpE by phosphorylation.
  kdpE induces expression of kdpA, kdpB and kdpC.
  K2L43_00890 [qseB] induces expression of motA, flhD and flhC.
  ntrC induces expression of glnA.

[Genes]
  narH (K2L43_02370): nitrate reductase / nitrite oxidoreductase, beta subunit [K00371; EC 1.7.5.1, 1.7.99.-]
  narI (K2L43_02380): nitrate reductase gamma subunit [K00374; EC 1.7.5.1, 1.7.99.-]
  ccoN (K2L43_05555): cytochrome c oxidase cbb3-type subunit I [K00404; EC 7.1.1.9]
  ccoO (K2L43_05560): cytochrome c oxidase cbb3-type subunit II [K00405]
  ccoP (K2L43_05570): cytochrome c oxidase cbb3-type subunit III [K00406]
  petA (K2L43_00845): ubiquinol-cytochrome c reductase iron-sulfur subunit [K00411; EC 7.1.1.8]
  petA (K2L43_04105): ubiquinol-cytochrome c reductase iron-sulfur subunit [K00411; EC 7.1.1.8]
  cydB (K2L43_02580): cytochrome bd ubiquinol oxidase subunit II [K00426; EC 7.1.1.7]
  K2L43_00165: acetyl-CoA C-acyltransferase family protein [K00626; EC 2.3.1.9]
  K2L43_08725: [protein-PII] uridylyltransferase [K00990; EC 2.7.7.59]
  kdpA (K2L43_17570): potassium-transporting ATPase potassium-binding subunit [K01546]
  kdpB (K2L43_17565): potassium-transporting ATPase ATP-binding subunit [K01547; EC 7.2.2.6]
  kdpC (K2L43_17560): potassium-transporting ATPase KdpC subunit [K01548]
  glnA (K2L43_06100): glutamine synthetase [K01915; EC 6.3.1.2]
  pstS (K2L43_08315): phosphate transport system substrate-binding protein [K02040]
  pstS (K2L43_14935): phosphate transport system substrate-binding protein [K02040]
  dnaA (K2L43_00005): chromosomal replication initiator protein [K02313]
  flgM (K2L43_16815): negative regulator of flagellin synthesis FlgM [K02398]
  flhC (K2L43_12355): flagellar transcriptional activator FlhC [K02402]
  flhD (K2L43_12350): flagellar transcriptional activator FlhD [K02403]
  motA (K2L43_16765): chemotaxis protein MotA [K02556]
  K2L43_12915: MCP four helix bundle domain-containing protein [K03406]
  uraH (K2L43_05770): 5-hydroxyisourate hydrolase [K07127; EC 3.5.2.17]
  msrP (K2L43_03775): methionine sulfoxide reductase catalytic subunit [K07147; EC 1.8.-.-]
  phoR (K2L43_08345): two-component system, OmpR family, phosphate regulon sensor histidine kinase PhoR [K07636; EC 2.7.13.3]
  K2L43_17550: DUF4118 domain-containing protein [K07646; EC 2.7.13.3]
  phoB (K2L43_08340): two-component system, OmpR family, phosphate regulon response regulator PhoB [K07657]
  ompR (K2L43_13445): two-component system, OmpR family, phosphate regulon response regulator OmpR [K07659]
  K2L43_00890: response regulator [K07666]
  kdpE (K2L43_17545): two-component system, OmpR family, KDP operon response regulator KdpE [K07667]
  ntrC (K2L43_06115): two-component system, NtrC family, nitrogen regulation response regulator GlnG [K07712]
  K2L43_14675: tripartite tricarboxylate transporter permease [K07793]
  K2L43_14280: histidine kinase [K08082; EC 2.7.13.3]
  ttrA (K2L43_08040): tetrathionate reductase subunit A [K08357]
  nrfD (K2L43_08045): tetrathionate reductase subunit C [K08359]
  K2L43_00140: dicarboxylate/amino acid:cation symporter [K11103]
  K2L43_03240: DctP family TRAP transporter solute-binding subunit [K11688]
  K2L43_09995: TRAP transporter substrate-binding protein [K11688]
  K2L43_14665: TRAP transporter substrate-binding protein [K11688]
  K2L43_03250: TRAP transporter small permease [K11689]
  K2L43_13330: TRAP transporter large permease subunit [K11690]
  K2L43_11835: sensor histidine kinase [K15011; EC 2.7.13.3]

This pathway is Two-component system - Diaphorobacter sp. MNS-0.
KEGG pathway dim02020
Class: Environmental Information Processing > Signal transduction
